BIFIDOSHUNT2 in an organism or community that the file does not name
Subsystem of SRR22360838_bin.1 (ParkinsonLab/Chicken_microbiome), a genome-scale metabolic model of an organism or community that the file does not name. It holds 18 reactions and 7 genes.

1. ATP:acetate phosphotransferase, EC 2.7.2.1
   ATP + Acetate <=> ADP + Acetylphosphate  (cytosol)
   Genes: k141_20847_1497_307

2. 2-phospho-D-glycerate hydro-lyase (phosphoenolpyruvate-forming), EC 4.2.1.11
   2-Phospho-D-glycerate <=> H2O + Phosphoenolpyruvate  (cytosol)
   Genes: k141_3745_3420_4712

3. ATP:pyruvate 2-O-phosphotransferase, EC 2.7.1.40
   ADP + H+ + Phosphoenolpyruvate => ATP + Pyruvate  (cytosol)
   Genes: k141_9199_6580_7998

4. GTP:pyruvate 2-O-phosphotransferase, EC 2.7.1.40
   H+ + Phosphoenolpyruvate + GDP => Pyruvate + GTP  (cytosol)
   Genes: k141_9199_6580_7998

5. CTP:pyruvate 2-O-phosphotransferase, EC 2.7.1.40
   H+ + Phosphoenolpyruvate + CDP => Pyruvate + CTP  (cytosol)
   Genes: k141_9199_6580_7998

6. UTP:pyruvate 2-O-phosphotransferase, EC 2.7.1.40
   H+ + UDP + Phosphoenolpyruvate => Pyruvate + UTP  (cytosol)
   Genes: k141_9199_6580_7998

7. ITP:pyruvate 2-O-phosphotransferase, EC 2.7.1.40
   H+ + Phosphoenolpyruvate + IDP => Pyruvate + ITP  (cytosol)
   Genes: k141_9199_6580_7998

8. dATP:pyruvate 2-O-phosphotransferase, EC 2.7.1.40
   H+ + Phosphoenolpyruvate + dADP => Pyruvate + dATP  (cytosol)
   Genes: k141_9199_6580_7998

9. dGTP:pyruvate 2-O-phosphotransferase, EC 2.7.1.40
   H+ + Phosphoenolpyruvate + dGDP => Pyruvate + dGTP  (cytosol)
   Genes: k141_9199_6580_7998

10. NTP:pyruvate O2-phosphotransferase, EC 2.7.1.40
   H+ + Phosphoenolpyruvate + NDP => Pyruvate + NTP  (cytosol)
   Genes: k141_9199_6580_7998

11. D-glucose-6-phosphate aldose-ketose-isomerase, EC 5.3.1.9
   D-glucose-6-phosphate <=> D-fructose-6-phosphate  (cytosol)
   Genes: k141_17483_8250_6913

12. beta-D-Glucose 6-phosphate ketol-isomerase, EC 5.3.1.9
   beta-D-Glucose 6-phosphate <=> D-fructose-6-phosphate  (cytosol)
   Genes: k141_17483_8250_6913

13. D-Glyceraldehyde-3-phosphate:NAD+ oxidoreductase(phosphorylating), EC 1.2.1.12
   NAD + Phosphate + Glyceraldehyde3-phosphate <=> H+ + NADH + 1,3-Bisphospho-D-glycerate  (cytosol)
   Genes: k141_17926_315_1313

14. ATP:3-phospho-D-glycerate 1-phosphotransferase, EC 2.7.2.3
   ATP + 3-Phosphoglycerate <=> ADP + 1,3-Bisphospho-D-glycerate  (cytosol)
   Genes: k141_3745_3_1070

15. 2-Phospho-D-glycerate 2,3-phosphomutase, EC 5.4.2.12
   2-Phospho-D-glycerate <=> 3-Phosphoglycerate  (cytosol)
   Genes: k141_3745_1849_3369

16. alpha-D-Glucose 6-phosphate ketol-isomerase, EC 5.3.1.9
   D-glucose-6-phosphate <=> beta-D-Glucose 6-phosphate  (cytosol)
   Genes: k141_17483_8250_6913

17. 3-Phospho-D-erythronate hydro-lyase, EC 4.2.1.11
   3-Phospho-D-erythronate <=> H2O + Phosphoenol-4-deoxy-3-tetrulosonate  (cytosol)
   Genes: k141_3745_3420_4712

18. alpha-D-Glucose 6-phosphate ketol-isomerase, EC 5.3.1.9
   6-O-phosphonato-alpha-D-glucopyranose <=> 6-O-phosphonato-beta-D-fructofuranose  (cytosol)
   Genes: k141_17483_8250_6913

Genes: k141_9199_6580_7998, k141_20847_1497_307, k141_3745_3420_4712, k141_17483_8250_6913, k141_17926_315_1313, k141_3745_3_1070, k141_3745_1849_3369